Cardiolipin Biosynthesis CL(10:0/18:1(11Z)/18:1(11Z)/24:1(11Z)) (SMP0004901, PW005699)

Organism: Saccharomyces cerevisiae
Category: Metabolic

Description:
The biosynthesis of cardiolipin (CL) begins in the endoplasmic reticulum. Glycerone phosphate interacts with an NADPH resulting in the release of NADP and glycerol 3-phosphate. Glycerol 3-phosphate reacts with glycerol-3-phosphate O-acyltransferase resulting in the release of 1-acyl-sn-glycerol 3-phosphate (lysophosphatidic acid or LysoPA). The resulting compound reacts with an acyl-CoA via lysophosphatidate acyltransferase, resulting in the release of a phosphatidic acid (PA or 1,2-diacyl-sn-glycerol 3-phosphate). Phosphatidic acid is transported to the mitochondrial outer membrane. Once in, it gets transported into the mitochondrial inner membrane. The phosphatidic acid reacts with cytidine triphosphate through a phosphatidate cytidyltransferase resulting in the release of a CDP-diacylglycerol (CDP-DG). The resulting compound reacts with a glycerol 3-phosphate through a CDP-diacylglycerol-glycerol-3-phosphate 3-phosphatidyltransferase resulting in the release of cytidine monophosphate and phosphatidylglycerophosphate (PGP). PGP reacts with phosphatidylglycerophosphatase GEP4 resulting in the release of phosphatidylglycerol (PG). PG reacts with a CDP-DG through a cardiolipin synthase resulting in the release of CL and cytidine monophosphate. Cardiolipin remodelling begins with the removal of an acyl chain to form 1-monolysocardiolipin (1-MLCL) via the lipase Cld1p. This is followed by the enzyme Taz1p transferring an acyl chain from a phospholipid (e.g. phosphatidylcholine) to reform cardiolipin.

Steps:
1. Hydrogen Ion + Glycerone phosphate + NADPH => NADP + Glycerol 3-phosphate
2. (2E)-Hexadecenoyl-CoA + Glycerol 3-phosphate => Coenzyme A + 1-palmitoylglycerol 3-phosphate; enzyme: Glycerol-3-phosphate O-acyltransferase (GPT2, SCT1)
3. Palmityl-CoA + 1-palmitoylglycerol 3-phosphate => Coenzyme A + PA(10:0/18:1(11Z)); enzyme: oleoyl-CoA: lysophosphatidate acyltransferase (LOA1, ALE1, TGL4, SLC1, TGL5)
4. Transport: PA(10:0/18:1(11Z)) [Mitochondrial Outer Membrane] => PA(10:0/18:1(11Z)) [Inner Membrane]; transporter: Ups1/Mdm35p heterodimer (UPS1, MDM35)
5. Transport: PA(10:0/18:1(11Z)) [Endoplasmic Reticulum] => PA(10:0/18:1(11Z)) [Mitochondrial Outer Membrane]; transporter: ERMES COMPLEX (MMM1, MDM12, MDM10, MDM34)
6. Cytidine triphosphate + Hydrogen Ion + PA(10:0/18:1(11Z)) => Pyrophosphate + CDP-DG(10:0/18:1(11Z)); enzyme: Phosphatidate cytidylyltransferase (CDS1, TAM41); EC 2.7.7.41
7. CDP-DG(10:0/18:1(11Z)) + Glycerol 3-phosphate => Cytidine monophosphate + PGP(16:0/16:0) + Hydrogen Ion; enzyme: CDP-diacylglycerol--glycerol-3-phosphate 3-phosphatidyltransferase (PGS1); EC 2.7.8.5
8. Water + PGP(16:0/16:0) => PG(16:0/16:0) + Phosphate; enzyme: Phosphatidylglycerophosphatase GEP4, mitochondrial (GEP4); EC 3.1.3.27
9. PG(16:0/16:0) + CDP-DG(18:1(11Z)/24:1(11Z)) => Cytidine monophosphate + Hydrogen Ion + CL(10:0/18:1(11Z)/18:1(11Z)/24:1(11Z)); enzyme: Cardiolipin synthase (CMP-forming) (CRD1); EC 2.7.8.41
10. CL(10:0/18:1(11Z)/18:1(11Z)/24:1(11Z)) => CL(10:0/18:1(11Z)/18:1(11Z)/24:1(11Z)) (the change is not specified)
11. CL(10:0/18:1(11Z)/18:1(11Z)/24:1(11Z)) => 1-MLCL(0:0/16:0/16:0/16:0); enzyme: lipase Cldp1 (CENPK1137D_3078)
12. 1-MLCL(0:0/16:0/16:0/16:0) => 2-MLCL(16:0/16:0/16:0/0:0)
13. 2-MLCL(16:0/16:0/16:0/0:0) => 2-MLCL(16:0/16:0/16:0/0:0) (the change is not specified)
14. 2-MLCL(16:0/16:0/16:0/0:0) => CL(10:0/18:1(11Z)/18:1(11Z)/24:1(11Z)); enzyme: transacylase Taz1p (CENPK1137D_1833)

Proteins:
Glycerol-3-phosphate O-acyltransferase 2 (GPT2, P36148); Glycerol-3-phosphate O-acyltransferase 1 (SCT1, P32784); acyl-CoA:lyso-phospholipid acyltransferase (ALE1, Q08548); Probable 1-acyl-sn-glycerol-3-phosphate acyltransferase (SLC1, P33333); Lipase 4 (TGL4, P36165); Lysophosphatidic acid:oleoyl-CoA acyltransferase 1 (LOA1, Q06508); Lipase 5 (TGL5, Q12043); CDP-diacylglycerol--glycerol-3-phosphate 3-phosphatidyltransferase (PGS1, P25578); Phosphatidate cytidylyltransferase, mitochondrial (TAM41, P53230); Phosphatidylglycerophosphatase GEP4, mitochondrial (GEP4, P38812); Protein UPS1, mitochondrial (UPS1, Q05776); Mitochondrial distribution and morphology protein 34 (MDM34, P53083); Phosphatidate cytidylyltransferase (CDS1, P38221); Mitochondrial distribution and morphology protein 35 (MDM35, O60200); Maintenance of mitochondrial morphology protein 1 (MMM1, P41800); Mitochondrial distribution and morphology protein 10 (MDM10, P18409); Mitochondrial distribution and morphology protein 12 (MDM12, Q92328); Cardiolipin synthase (CMP-forming) (CRD1, Q07560); lipase Cldp1 (CENPK1137D_3078, N1P9W4); transacylase Taz1p (CENPK1137D_1833, N1NWI7)

Metabolites:
(2E)-Hexadecenoyl-CoA; 1-MLCL(0:0/16:0/16:0/16:0); 1-palmitoylglycerol 3-phosphate; 2-MLCL(16:0/16:0/16:0/0:0); CDP-DG(10:0/18:1(11Z)); CDP-DG(18:1(11Z)/24:1(11Z)); CL(10:0/18:1(11Z)/18:1(11Z)/24:1(11Z)); Coenzyme A; Cytidine monophosphate; Cytidine triphosphate; Glycerol 3-phosphate; Glycerone phosphate; Hydrogen Ion; NADP; NADPH; PA(10:0/18:1(11Z)); PG(16:0/16:0); PGP(16:0/16:0); Palmityl-CoA; Phosphate; Pyrophosphate; Water